One subsystem of bin3.mdl (vicru93/Community-scale-metabolic-modelling-in-AD), a genome-scale metabolic model of an organism or community that the file does not name: 7 reactions and 5 genes.
The model file names no subsystems; reactions are grouped by the subsystem or pathway that their identifiers have in BiGG, VMH, KEGG or MetaCyc, so a group may be only a fragment of its pathway.

1. acyl-[acyl-carrier-protein] synthetase  (n-C16:1), EC 6.2.1.20
   ATP + ACP + hexadecenoate => PPi + AMP + 2 H+ + Hexadecenoyl-ACP  (cytosol)
   Genes: Clostridiales_bacterium.CDS.1622 and Clostridiales_bacterium.CDS.1622_mRNA

2. 3-hydroxyacyl-[acyl-carrier-protein] dehydratase (n-C12:1), EC 4.2.1.61
   (R)-3-hydroxy-cis-dodec-5-enoyl-[acyl-carrier protein] <=> H2O + trans-3-cis-5-dodecenoyl-[acyl-carrier protein]  (cytosol)
   Genes: Clostridiales_bacterium.CDS.774 and Clostridiales_bacterium.CDS.774_mRNA

3. laurate-[acyl-carrier-protein] ligase, EC 6.2.1.20
   ATP + ddca + ACP => PPi + AMP + H+ + Dodecanoyl-ACP  (cytosol)
   Genes: Clostridiales_bacterium.CDS.1622 and Clostridiales_bacterium.CDS.1622_mRNA

4. 3-hydroxyacyl-[acyl-carrier-protein] dehydratase (n-C18:0), EC 4.2.1.61
   R-3-Hydroxyoctadecanoyl-acyl-carrierprotein- <=> H2O + trans-octadec-2-enoyl-[acyl-carrier protein]  (cytosol)
   Genes: Clostridiales_bacterium.CDS.774 and Clostridiales_bacterium.CDS.774_mRNA

5. enoyl-[acyl-carrier-protein] reductase (NADH) (n-C18:0), EC 1.3.1.9
   NADH + H+ + trans-octadec-2-enoyl-[acyl-carrier protein] <=> NAD + Octadecanoyl-ACP  (cytosol)
   Genes: Clostridiales_bacterium.CDS.951

6. acyl-[acyl-carrier-protein] synthetase  (n-C14:1), EC 6.2.1.20
   ATP + ACP + tetradecenoate => PPi + AMP + 2 H+ + Tetradecenoyl-ACP  (cytosol)
   Genes: Clostridiales_bacterium.CDS.1622 and Clostridiales_bacterium.CDS.1622_mRNA

7. 3-hydroxyacyl-[acyl-carrier-protein] dehydratase (n-C14:1), EC 4.2.1.61
   (R)-3-hydroxy-cis-myristol-7-eoyl-[acyl-carrier protein] <=> H2O + trans-3-cis-7-myristoleoyl-[acyl-carrier protein]  (cytosol)
   Genes: Clostridiales_bacterium.CDS.774 and Clostridiales_bacterium.CDS.774_mRNA

Genes: Clostridiales_bacterium.CDS.1622, Clostridiales_bacterium.CDS.1622_mRNA, Clostridiales_bacterium.CDS.774, Clostridiales_bacterium.CDS.774_mRNA, Clostridiales_bacterium.CDS.951

Subsystem: Cell Envelope Biosynthesis